One subsystem of KBase model GCF_000092845.1, a genome-scale metabolic model of Brachyspira murdochii DSM 12563: 5 reactions and 3 genes.
The model file names no subsystems; reactions are grouped by the subsystem or pathway that their identifiers have in BiGG, VMH, KEGG or MetaCyc, so a group may be only a fragment of its pathway.

1. Isocitrate:NADP+ oxidoreductase (decarboxylating), EC 1.1.1.42
   NADP + Isocitrate <=> NADPH + H+ + Oxalosuccinate  (cytosol)
   Genes: BMUR_RS13500
   KEGG R01899

2. oxalosuccinate carboxy-lyase (2-oxoglutarate-forming), EC 1.1.1.42, 4.1.1.-
   H+ + Oxalosuccinate => CO2 + 2-Oxoglutarate  (cytosol)
   Genes: BMUR_RS13500
   KEGG R00268

3. isocitrate hydro-lyase (cis-aconitate-forming), EC 4.2.1.3
   Isocitrate <=> H2O + cis-Aconitate  (cytosol)
   Genes: BMUR_RS13525
   KEGG R01900

4. citrate hydro-lyase (cis-aconitate-forming), EC 4.2.1.3, 4.2.1.4
   Citrate <=> H2O + cis-Aconitate  (cytosol)
   Genes: BMUR_RS13525
   KEGG R01325

5. acetyl-CoA:oxaloacetate C-acetyltransferase (thioester-hydrolysing), EC 2.3.3.1, 2.3.3.16, 2.3.3.3
   H2O + Acetyl-CoA + Oxaloacetate => CoA + H+ + Citrate  (cytosol)
   Genes: BMUR_RS13495
   KEGG R00351

Subsystem: Citrate cycle (TCA cycle)